A KEGG organism pathway
Organism: Komagataeibacter nataicola (Prokaryotes > Bacteria > Alphaproteobacteria > Komagataeibacter) (part 1 of 6)
Derived from the reference map by orthology, which does not show that the pathway is active here.

[Reaction sequence 1]
Step 1: Acetyl-[acyl-carrier protein] + Malonyl-[acyl-carrier protein] <=> Acetoacetyl-[acp]. Acetyl-[acyl-carrier protein] + Malonyl-[acyl-carrier protein] <=> Acetoacetyl-[acp] + CO2 + Acyl-carrier protein (R04355, EC 2.3.1.179, 2.3.1.41). Catalysed by 3-oxoacyl-[acyl-carrier-protein] synthase I: B0W47_10645; 3-oxoacyl-[acyl-carrier-protein] synthase II: B0W47_14860.
Step 2: Acetoacetyl-[acp] <=> (3R)-3-Hydroxybutanoyl-[acyl-carrier protein]. (3R)-3-Hydroxybutanoyl-[acyl-carrier protein] + NADP+ <=> Acetoacetyl-[acp] + NADPH + H+ (R04533, EC 1.1.1.100). Catalysed by 3-oxoacyl-[acyl-carrier protein] reductase: B0W47_02825, B0W47_10630, B0W47_14850.
Step 3: (3R)-3-Hydroxybutanoyl-[acyl-carrier protein] <=> But-2-enoyl-[acyl-carrier protein]. (3R)-3-Hydroxybutanoyl-[acyl-carrier protein] <=> But-2-enoyl-[acyl-carrier protein] + H2O (R04428, EC 4.2.1.59). Catalysed by 3-hydroxyacyl-[acyl-carrier-protein] dehydratase: B0W47_13035.
Step 4: But-2-enoyl-[acyl-carrier protein] <=> Butyryl-[acp]. Butyryl-[acp] + NAD+ <=> But-2-enoyl-[acyl-carrier protein] + NADH + H+ (R04429, EC 1.3.1.9). Catalysed by enoyl-[acyl-carrier protein] reductase I: B0W47_02415; enoyl-[acyl-carrier protein] reductase II: B0W47_02630. Alternatively: Butyryl-[acp] + NADP+ <=> But-2-enoyl-[acyl-carrier protein] + NADPH + H+ (R04430, EC 1.3.1.10). Catalysed by enoyl-[acyl-carrier protein] reductase I: B0W47_02415.
Step 5: Butyryl-[acp] + Malonyl-[acyl-carrier protein] <=> 3-Oxohexanoyl-[acp]. Butyryl-[acp] + Malonyl-[acyl-carrier protein] <=> 3-Oxohexanoyl-[acp] + CO2 + Acyl-carrier protein (R04952, EC 2.3.1.179, 2.3.1.41). Catalysed by 3-oxoacyl-[acyl-carrier-protein] synthase I: B0W47_10645; 3-oxoacyl-[acyl-carrier-protein] synthase II: B0W47_14860.
Step 6: 3-Oxohexanoyl-[acp] <=> (3R)-3-Hydroxyhexanoyl-[acyl-carrier protein]. (3R)-3-Hydroxyhexanoyl-[acyl-carrier protein] + NADP+ <=> 3-Oxohexanoyl-[acp] + NADPH + H+ (R04953, EC 1.1.1.100). Catalysed by 3-oxoacyl-[acyl-carrier protein] reductase: B0W47_02825, B0W47_10630, B0W47_14850.
Step 7: (3R)-3-Hydroxyhexanoyl-[acyl-carrier protein] <=> trans-Hex-2-enoyl-[acp]. (3R)-3-Hydroxyhexanoyl-[acyl-carrier protein] <=> trans-Hex-2-enoyl-[acp] + H2O (R04954, EC 4.2.1.59). Catalysed by 3-hydroxyacyl-[acyl-carrier-protein] dehydratase: B0W47_13035.
Step 8: trans-Hex-2-enoyl-[acp] <=> Hexanoyl-[acp]. Hexanoyl-[acp] + NAD+ <=> trans-Hex-2-enoyl-[acp] + NADH + H+ (R04955, EC 1.3.1.9). Catalysed by enoyl-[acyl-carrier protein] reductase I: B0W47_02415; enoyl-[acyl-carrier protein] reductase II: B0W47_02630. Alternatively: Hexanoyl-[acp] + NADP+ <=> trans-Hex-2-enoyl-[acp] + NADPH + H+ (R04956, EC 1.3.1.10). Catalysed by enoyl-[acyl-carrier protein] reductase I: B0W47_02415.
Step 9: Hexanoyl-[acp] + Malonyl-[acyl-carrier protein] <=> 3-Oxooctanoyl-[acp]. Hexanoyl-[acp] + Malonyl-[acyl-carrier protein] <=> 3-Oxooctanoyl-[acp] + CO2 + Acyl-carrier protein (R04957, EC 2.3.1.179, 2.3.1.41). Catalysed by 3-oxoacyl-[acyl-carrier-protein] synthase I: B0W47_10645; 3-oxoacyl-[acyl-carrier-protein] synthase II: B0W47_14860.
Step 10: 3-Oxooctanoyl-[acp] <=> (3R)-3-Hydroxyoctanoyl-[acyl-carrier protein]. (3R)-3-Hydroxyoctanoyl-[acyl-carrier protein] + NADP+ <=> 3-Oxooctanoyl-[acp] + NADPH + H+ (R04536, EC 1.1.1.100). Catalysed by 3-oxoacyl-[acyl-carrier protein] reductase: B0W47_02825, B0W47_10630, B0W47_14850.
Step 11: (3R)-3-Hydroxyoctanoyl-[acyl-carrier protein] <=> trans-Oct-2-enoyl-[acp]. (3R)-3-Hydroxyoctanoyl-[acyl-carrier protein] <=> trans-Oct-2-enoyl-[acp] + H2O (R04537, EC 4.2.1.59). Catalysed by 3-hydroxyacyl-[acyl-carrier-protein] dehydratase: B0W47_13035.
Step 12: trans-Oct-2-enoyl-[acp] <=> Octanoyl-[acp]. Octanoyl-[acp] + NAD+ <=> trans-Oct-2-enoyl-[acp] + NADH + H+ (R04958, EC 1.3.1.9). Catalysed by enoyl-[acyl-carrier protein] reductase I: B0W47_02415; enoyl-[acyl-carrier protein] reductase II: B0W47_02630. Alternatively: Octanoyl-[acp] + NADP+ <=> trans-Oct-2-enoyl-[acp] + NADPH + H+ (R04959, EC 1.3.1.10). Catalysed by enoyl-[acyl-carrier protein] reductase I: B0W47_02415.
Step 13: Octanoyl-[acp] + Malonyl-[acyl-carrier protein] <=> 3-Oxodecanoyl-[acp]. Octanoyl-[acp] + Malonyl-[acyl-carrier protein] <=> 3-Oxodecanoyl-[acp] + CO2 + Acyl-carrier protein (R04960, EC 2.3.1.179, 2.3.1.41). Catalysed by 3-oxoacyl-[acyl-carrier-protein] synthase I: B0W47_10645; 3-oxoacyl-[acyl-carrier-protein] synthase II: B0W47_14860.
Step 14: 3-Oxodecanoyl-[acp] <=> (3R)-3-Hydroxydecanoyl-[acyl-carrier protein]. (3R)-3-Hydroxydecanoyl-[acyl-carrier protein] + NADP+ <=> 3-Oxodecanoyl-[acp] + NADPH (R04534, EC 1.1.1.100). Catalysed by 3-oxoacyl-[acyl-carrier protein] reductase: B0W47_02825, B0W47_10630, B0W47_14850.
Step 15: (3R)-3-Hydroxydecanoyl-[acyl-carrier protein] <=> trans-Dec-2-enoyl-[acp]. (3R)-3-Hydroxydecanoyl-[acyl-carrier protein] <=> trans-Dec-2-enoyl-[acp] + H2O (R04535, EC 4.2.1.59). Catalysed by 3-hydroxyacyl-[acyl-carrier-protein] dehydratase: B0W47_13035.
Step 16: trans-Dec-2-enoyl-[acp] <=> Decanoyl-[acp]. Decanoyl-[acp] + NAD+ <=> trans-Dec-2-enoyl-[acp] + NADH + H+ (R04961, EC 1.3.1.9). Catalysed by enoyl-[acyl-carrier protein] reductase I: B0W47_02415; enoyl-[acyl-carrier protein] reductase II: B0W47_02630. Alternatively: Decanoyl-[acp] + NADP+ <=> trans-Dec-2-enoyl-[acp] + NADPH + H+ (R04962, EC 1.3.1.10). Catalysed by enoyl-[acyl-carrier protein] reductase I: B0W47_02415.
Step 17: Decanoyl-[acp] + Malonyl-[acyl-carrier protein] <=> 3-Oxododecanoyl-[acp]. Decanoyl-[acp] + Malonyl-[acyl-carrier protein] <=> 3-Oxododecanoyl-[acp] + CO2 + Acyl-carrier protein (R04963, EC 2.3.1.179, 2.3.1.41). Catalysed by 3-oxoacyl-[acyl-carrier-protein] synthase I: B0W47_10645; 3-oxoacyl-[acyl-carrier-protein] synthase II: B0W47_14860.
Step 18: 3-Oxododecanoyl-[acp] <=> (3R)-3-Hydroxydodecanoyl-[acyl-carrier protein]. (3R)-3-Hydroxydodecanoyl-[acyl-carrier protein] + NADP+ <=> 3-Oxododecanoyl-[acp] + NADPH + H+ (R04964, EC 1.1.1.100). Catalysed by 3-oxoacyl-[acyl-carrier protein] reductase: B0W47_02825, B0W47_10630, B0W47_14850.
Step 19: (3R)-3-Hydroxydodecanoyl-[acyl-carrier protein] <=> trans-Dodec-2-enoyl-[acp]. (3R)-3-Hydroxydodecanoyl-[acyl-carrier protein] <=> trans-Dodec-2-enoyl-[acp] + H2O (R04965, EC 4.2.1.59). Catalysed by 3-hydroxyacyl-[acyl-carrier-protein] dehydratase: B0W47_13035.
Step 20: trans-Dodec-2-enoyl-[acp] <=> Dodecanoyl-[acyl-carrier protein]. Dodecanoyl-[acyl-carrier protein] + NAD+ <=> trans-Dodec-2-enoyl-[acp] + NADH + H+ (R04724, EC 1.3.1.9). Catalysed by enoyl-[acyl-carrier protein] reductase I: B0W47_02415; enoyl-[acyl-carrier protein] reductase II: B0W47_02630. Alternatively: Dodecanoyl-[acyl-carrier protein] + NADP+ <=> trans-Dodec-2-enoyl-[acp] + NADPH + H+ (R04725, EC 1.3.1.10). Catalysed by enoyl-[acyl-carrier protein] reductase I: B0W47_02415.
Step 21: Dodecanoyl-[acyl-carrier protein] + Malonyl-[acyl-carrier protein] <=> 3-Oxotetradecanoyl-[acp]. Dodecanoyl-[acyl-carrier protein] + Malonyl-[acyl-carrier protein] <=> 3-Oxotetradecanoyl-[acp] + CO2 + Acyl-carrier protein (R04726, EC 2.3.1.179, 2.3.1.41). Catalysed by 3-oxoacyl-[acyl-carrier-protein] synthase I: B0W47_10645; 3-oxoacyl-[acyl-carrier-protein] synthase II: B0W47_14860.
Step 22: 3-Oxotetradecanoyl-[acp] <=> (3R)-3-Hydroxytetradecanoyl-[acyl-carrier protein]. (3R)-3-Hydroxytetradecanoyl-[acyl-carrier protein] + NADP+ <=> 3-Oxotetradecanoyl-[acp] + NADPH + H+ (R04566, EC 1.1.1.100). Catalysed by 3-oxoacyl-[acyl-carrier protein] reductase: B0W47_02825, B0W47_10630, B0W47_14850.
Step 23: (3R)-3-Hydroxytetradecanoyl-[acyl-carrier protein] <=> trans-Tetradec-2-enoyl-[acp]. (3R)-3-Hydroxytetradecanoyl-[acyl-carrier protein] <=> trans-Tetradec-2-enoyl-[acp] + H2O (R04568, EC 4.2.1.59). Catalysed by 3-hydroxyacyl-[acyl-carrier-protein] dehydratase: B0W47_13035.
Step 24: trans-Tetradec-2-enoyl-[acp] <=> Tetradecanoyl-[acp]. Tetradecanoyl-[acp] + NAD+ <=> trans-Tetradec-2-enoyl-[acp] + NADH + H+ (R04966, EC 1.3.1.9). Catalysed by enoyl-[acyl-carrier protein] reductase I: B0W47_02415; enoyl-[acyl-carrier protein] reductase II: B0W47_02630. Alternatively: Tetradecanoyl-[acp] + NADP+ <=> trans-Tetradec-2-enoyl-[acp] + NADPH + H+ (R04967, EC 1.3.1.10). Catalysed by enoyl-[acyl-carrier protein] reductase I: B0W47_02415.
Step 25: Tetradecanoyl-[acp] + Malonyl-[acyl-carrier protein] <=> 3-Oxohexadecanoyl-[acp]. Tetradecanoyl-[acp] + Malonyl-[acyl-carrier protein] <=> 3-Oxohexadecanoyl-[acp] + CO2 + Acyl-carrier protein (R04968, EC 2.3.1.179, 2.3.1.41). Catalysed by 3-oxoacyl-[acyl-carrier-protein] synthase I: B0W47_10645; 3-oxoacyl-[acyl-carrier-protein] synthase II: B0W47_14860.
Step 26: 3-Oxohexadecanoyl-[acp] <=> (3R)-3-Hydroxypalmitoyl-[acyl-carrier protein]. (3R)-3-Hydroxypalmitoyl-[acyl-carrier protein] + NADP+ <=> 3-Oxohexadecanoyl-[acp] + NADPH + H+ (R04543, EC 1.1.1.100). Catalysed by 3-oxoacyl-[acyl-carrier protein] reductase: B0W47_02825, B0W47_10630, B0W47_14850.
Step 27: (3R)-3-Hydroxypalmitoyl-[acyl-carrier protein] <=> trans-Hexadec-2-enoyl-[acp]. (3R)-3-Hydroxypalmitoyl-[acyl-carrier protein] <=> trans-Hexadec-2-enoyl-[acp] + H2O (R04544, EC 4.2.1.59). Catalysed by 3-hydroxyacyl-[acyl-carrier-protein] dehydratase: B0W47_13035.
Step 28: trans-Hexadec-2-enoyl-[acp] <=> Hexadecanoyl-[acp]. Hexadecanoyl-[acp] + NAD+ <=> trans-Hexadec-2-enoyl-[acp] + NADH + H+ (R04969, EC 1.3.1.9). Catalysed by enoyl-[acyl-carrier protein] reductase I: B0W47_02415; enoyl-[acyl-carrier protein] reductase II: B0W47_02630. Alternatively: Hexadecanoyl-[acp] + NADP+ <=> trans-Hexadec-2-enoyl-[acp] + NADPH + H+ (R04970, EC 1.3.1.10). Catalysed by enoyl-[acyl-carrier protein] reductase I: B0W47_02415.

[Reaction sequence 2]
Step 1: beta-D-Glucose 6-phosphate <=> D-Glucono-1,5-lactone 6-phosphate. beta-D-Glucose 6-phosphate + NADP+ <=> D-Glucono-1,5-lactone 6-phosphate + NADPH + H+ (R02736, EC 1.1.1.363, 1.1.1.49). Catalysed by glucose-6-phosphate 1-dehydrogenase: B0W47_03615, B0W47_08150, B0W47_09925, B0W47_15605. Alternatively: beta-D-Glucose 6-phosphate + NAD+ <=> D-Glucono-1,5-lactone 6-phosphate + NADH + H+ (R10907, EC 1.1.1.363). Catalysed by glucose-6-phosphate 1-dehydrogenase: B0W47_03615, B0W47_08150, B0W47_09925, B0W47_15605.
Step 2: D-Glucono-1,5-lactone 6-phosphate <=> 6-Phospho-D-gluconate. D-Glucono-1,5-lactone 6-phosphate + H2O <=> 6-Phospho-D-gluconate (R02035, EC 3.1.1.31). Catalysed by 6-phosphogluconolactonase: B0W47_08135, B0W47_15615; 6-phosphogluconolactonase: B0W47_02645.
Step 3: 6-Phospho-D-gluconate <=> D-Ribulose 5-phosphate. 6-Phospho-D-gluconate + NADP+ <=> D-Ribulose 5-phosphate + CO2 + NADPH + H+ (R01528, EC 1.1.1.44). Catalysed by 6-phosphogluconate dehydrogenase: B0W47_08155, B0W47_15600. Alternatively: 6-Phospho-D-gluconate + NAD+ <=> D-Ribulose 5-phosphate + CO2 + NADH + H+ (R10221, EC 1.1.1.343). Catalysed by 6-phosphogluconate dehydrogenase: B0W47_08155, B0W47_15600.
Step 4: D-Ribulose 5-phosphate <=> D-Xylulose 5-phosphate (R01529, EC 5.1.3.1). Catalysed by ribulose-phosphate 3-epimerase: B0W47_12000.
Step 5: From the product of step 3: D-Ribulose 5-phosphate <=> D-Ribose 5-phosphate. D-Ribose 5-phosphate <=> D-Ribulose 5-phosphate (R01056, EC 5.3.1.6). Catalysed by ribose 5-phosphate isomerase A: B0W47_08130, B0W47_15620.
Step 6: D-Ribose 5-phosphate + D-Xylulose 5-phosphate <=> Sedoheptulose 7-phosphate + D-Glyceraldehyde 3-phosphate. Sedoheptulose 7-phosphate + D-Glyceraldehyde 3-phosphate <=> D-Ribose 5-phosphate + D-Xylulose 5-phosphate (R01641, EC 2.2.1.1). Catalysed by transketolase: B0W47_08165, B0W47_12405, B0W47_15590.
Step 7: Sedoheptulose 7-phosphate + D-Glyceraldehyde 3-phosphate <=> D-Erythrose 4-phosphate + D-Fructose 6-phosphate (R08575, EC 2.2.1.2). Catalysed by transaldolase / glucose-6-phosphate isomerase: B0W47_08160, B0W47_15595.
Step 8: D-Erythrose 4-phosphate + D-Xylulose 5-phosphate <=> D-Fructose 6-phosphate + D-Glyceraldehyde 3-phosphate. D-Fructose 6-phosphate + D-Glyceraldehyde 3-phosphate <=> D-Erythrose 4-phosphate + D-Xylulose 5-phosphate (R01067, EC 2.2.1.1). Catalysed by transketolase: B0W47_08165, B0W47_12405, B0W47_15590.
Step 9: D-Fructose 6-phosphate <=> alpha-D-Glucose 6-phosphate. alpha-D-Glucose 6-phosphate <=> D-Fructose 6-phosphate (R13199, EC 5.3.1.9). Catalysed by transaldolase / glucose-6-phosphate isomerase: B0W47_08160, B0W47_15595.
Step 10: alpha-D-Glucose 6-phosphate <=> beta-D-Glucose 6-phosphate (R02739, EC 5.3.1.9). Catalysed by transaldolase / glucose-6-phosphate isomerase: B0W47_08160, B0W47_15595.

[Reaction sequence 3]
Step 1: Pyruvate <=> (S)-2-Acetolactate. (S)-2-Acetolactate + CO2 <=> 2 Pyruvate (R00226, EC 2.2.1.6). Catalysed by acetolactate synthase I/II/III large subunit: B0W47_07350, B0W47_08700; acetolactate synthase I/III small subunit: B0W47_08695.
Step 2: (S)-2-Acetolactate <=> 3-Hydroxy-3-methyl-2-oxobutanoic acid (R05071, EC 1.1.1.86). Catalysed by ketol-acid reductoisomerase: B0W47_08690.
Step 3: 3-Hydroxy-3-methyl-2-oxobutanoic acid => (R)-2,3-Dihydroxy-3-methylbutanoate. (R)-2,3-Dihydroxy-3-methylbutanoate + NADP+ <=> 3-Hydroxy-3-methyl-2-oxobutanoic acid + NADPH + H+ (R04440, EC 1.1.1.86). Catalysed by ketol-acid reductoisomerase: B0W47_08690.
* Alternative to steps 2-3: (S)-2-Acetolactate => (R)-2,3-Dihydroxy-3-methylbutanoate. (R)-2,3-Dihydroxy-3-methylbutanoate + NADP+ <=> (S)-2-Acetolactate + NADPH + H+ (R04439, EC 1.1.1.86). Catalysed by ketol-acid reductoisomerase: B0W47_08690.
Step 4: (R)-2,3-Dihydroxy-3-methylbutanoate <=> 3-Methyl-2-oxobutanoic acid. (R)-2,3-Dihydroxy-3-methylbutanoate <=> 3-Methyl-2-oxobutanoic acid + H2O (R04441, EC 4.2.1.9). Catalysed by dihydroxy-acid dehydratase: B0W47_11385.
Step 5: 3-Methyl-2-oxobutanoic acid <=> L-Valine. L-Valine + 2-Oxoglutarate <=> 3-Methyl-2-oxobutanoic acid + L-Glutamate (R01214, EC 2.6.1.42). Catalysed by branched-chain amino acid aminotransferase: B0W47_09110, B0W47_10085.
Step 6: New starting compound: 2-Oxobutanoate <=> (S)-2-Aceto-2-hydroxybutanoate. Pyruvate + 2-Oxobutanoate <=> (S)-2-Aceto-2-hydroxybutanoate + CO2 (R08648, EC 2.2.1.6). Catalysed by acetolactate synthase I/II/III large subunit: B0W47_07350, B0W47_08700; acetolactate synthase I/III small subunit: B0W47_08695.
Step 7: (S)-2-Aceto-2-hydroxybutanoate <=> (R)-3-Hydroxy-3-methyl-2-oxopentanoate (R05069, EC 1.1.1.86). Catalysed by ketol-acid reductoisomerase: B0W47_08690.
Step 8: (R)-3-Hydroxy-3-methyl-2-oxopentanoate => (R)-2,3-Dihydroxy-3-methylpentanoate. (R)-2,3-Dihydroxy-3-methylpentanoate + NADP+ <=> (R)-3-Hydroxy-3-methyl-2-oxopentanoate + NADPH + H+ (R05068, EC 1.1.1.86). Catalysed by ketol-acid reductoisomerase: B0W47_08690.
Step 9: (R)-2,3-Dihydroxy-3-methylpentanoate <=> (S)-3-Methyl-2-oxopentanoic acid. (R)-2,3-Dihydroxy-3-methylpentanoate <=> (S)-3-Methyl-2-oxopentanoic acid + H2O (R05070, EC 4.2.1.9). Catalysed by dihydroxy-acid dehydratase: B0W47_11385.
Step 10: (S)-3-Methyl-2-oxopentanoic acid <=> L-Isoleucine. L-Isoleucine + 2-Oxoglutarate <=> (S)-3-Methyl-2-oxopentanoic acid + L-Glutamate (R02199, EC 2.6.1.42). Catalysed by branched-chain amino acid aminotransferase: B0W47_09110, B0W47_10085.

[Reaction sequence 4]
Step 1: 5-Phospho-alpha-D-ribose 1-diphosphate + L-Glutamine <=> 5-Phosphoribosylamine. 5-Phosphoribosylamine + Diphosphate + L-Glutamate <=> L-Glutamine + 5-Phospho-alpha-D-ribose 1-diphosphate + H2O (R01072, EC 2.4.2.14). Catalysed by amidophosphoribosyltransferase: B0W47_10200.
Step 2: 5-Phosphoribosylamine <=> 5'-Phosphoribosylglycinamide. ATP + 5-Phosphoribosylamine + Glycine <=> ADP + Orthophosphate + 5'-Phosphoribosylglycinamide (R04144, EC 6.3.4.13). Catalysed by phosphoribosylamine---glycine ligase: B0W47_10180.
Step 3: 5'-Phosphoribosylglycinamide <=> 5'-Phosphoribosyl-N-formylglycinamide. 10-Formyltetrahydrofolate + 5'-Phosphoribosylglycinamide <=> Tetrahydrofolate + 5'-Phosphoribosyl-N-formylglycinamide (R04325, EC 2.1.2.2). Catalysed by phosphoribosylglycinamide formyltransferase 1: B0W47_13520.
Step 4: 5'-Phosphoribosyl-N-formylglycinamide <=> 2-(Formamido)-N1-(5'-phosphoribosyl)acetamidine. ATP + 5'-Phosphoribosyl-N-formylglycinamide + L-Glutamine + H2O <=> ADP + Orthophosphate + 2-(Formamido)-N1-(5'-phosphoribosyl)acetamidine + L-Glutamate (R04463, EC 6.3.5.3). Catalysed by phosphoribosylformylglycinamidine synthase subunit PurS: B0W47_03315; phosphoribosylformylglycinamidine synthase subunit PurQ / glutaminase: B0W47_03305; phosphoribosylformylglycinamidine synthase subunit PurL: B0W47_03300.
Step 5: 2-(Formamido)-N1-(5'-phosphoribosyl)acetamidine <=> Aminoimidazole ribotide. ATP + 2-(Formamido)-N1-(5'-phosphoribosyl)acetamidine <=> ADP + Orthophosphate + Aminoimidazole ribotide (R04208, EC 6.3.3.1). Catalysed by phosphoribosylformylglycinamidine cyclo-ligase: B0W47_13525.
Step 6: Aminoimidazole ribotide <=> 5-Carboxyamino-1-(5-phospho-D-ribosyl)imidazole. ATP + Aminoimidazole ribotide + HCO3- <=> ADP + Orthophosphate + 5-Carboxyamino-1-(5-phospho-D-ribosyl)imidazole (R07404, EC 6.3.4.18). Catalysed by 5-(carboxyamino)imidazole ribonucleotide synthase: B0W47_13655.
Step 7: 5-Carboxyamino-1-(5-phospho-D-ribosyl)imidazole <=> 1-(5-Phospho-D-ribosyl)-5-amino-4-imidazolecarboxylate (R07405, EC 5.4.99.18). Catalysed by 5-(carboxyamino)imidazole ribonucleotide mutase: B0W47_13660.
Step 8: 1-(5-Phospho-D-ribosyl)-5-amino-4-imidazolecarboxylate <=> 1-(5'-Phosphoribosyl)-5-amino-4-(N-succinocarboxamide)-imidazole. ATP + 1-(5-Phospho-D-ribosyl)-5-amino-4-imidazolecarboxylate + L-Aspartate <=> ADP + Orthophosphate + 1-(5'-Phosphoribosyl)-5-amino-4-(N-succinocarboxamide)-imidazole (R04591, EC 6.3.2.6). Catalysed by phosphoribosylaminoimidazole-succinocarboxamide synthase: B0W47_03320.
Step 9: 1-(5'-Phosphoribosyl)-5-amino-4-(N-succinocarboxamide)-imidazole <=> 1-(5'-Phosphoribosyl)-5-amino-4-imidazolecarboxamide. 1-(5'-Phosphoribosyl)-5-amino-4-(N-succinocarboxamide)-imidazole <=> Fumarate + 1-(5'-Phosphoribosyl)-5-amino-4-imidazolecarboxamide (R04559, EC 4.3.2.2). Catalysed by adenylosuccinate lyase: B0W47_03330.
Step 10: 1-(5'-Phosphoribosyl)-5-amino-4-imidazolecarboxamide <=> 1-(5'-Phosphoribosyl)-5-formamido-4-imidazolecarboxamide. 10-Formyltetrahydrofolate + 1-(5'-Phosphoribosyl)-5-amino-4-imidazolecarboxamide <=> Tetrahydrofolate + 1-(5'-Phosphoribosyl)-5-formamido-4-imidazolecarboxamide (R04560, EC 2.1.2.3). Catalysed by phosphoribosylaminoimidazolecarboxamide formyltransferase / IMP cyclohydrolase: B0W47_09105.
Step 11: 1-(5'-Phosphoribosyl)-5-formamido-4-imidazolecarboxamide <=> IMP. IMP + H2O <=> 1-(5'-Phosphoribosyl)-5-formamido-4-imidazolecarboxamide (R01127, EC 3.5.4.10). Catalysed by phosphoribosylaminoimidazolecarboxamide formyltransferase / IMP cyclohydrolase: B0W47_09105.

[Reaction sequence 5]
Step 1: Acetyl-CoA + Oxaloacetate <=> Citrate. Citrate + CoA <=> Acetyl-CoA + H2O + Oxaloacetate (R00351, EC 2.3.3.1). Catalysed by citrate synthase: B0W47_02990.
Step 2: Citrate <=> Isocitrate. Citrate <=> cis-Aconitate + H2O (R01325, EC 4.2.1.3). Catalysed by aconitate hydratase: B0W47_09710. Then: Isocitrate <=> cis-Aconitate + H2O (R01900, EC 4.2.1.3). Catalysed by aconitate hydratase: B0W47_09710. Alternatively: Citrate <=> Isocitrate (R01324, EC 4.2.1.3). Catalysed by aconitate hydratase: B0W47_09710.
Step 3: Isocitrate <=> 2-Oxoglutarate. Isocitrate + NAD+ <=> 2-Oxoglutarate + CO2 + NADH + H+ (R00709, EC 1.1.1.41). Catalysed by isocitrate dehydrogenase (NAD+): B0W47_13615.
Step 4: 2-Oxoglutarate + Enzyme N6-(lipoyl)lysine => [Dihydrolipoyllysine-residue succinyltransferase] S-succinyldihydrolipoyllysine. 2-Oxoglutarate + Thiamin diphosphate <=> 3-Carboxy-1-hydroxypropyl-ThPP + CO2 (R00621, EC 1.2.4.2). Catalysed by 2-oxoglutarate dehydrogenase E1 component: B0W47_09955. Then: 3-Carboxy-1-hydroxypropyl-ThPP + Enzyme N6-(lipoyl)lysine <=> [Dihydrolipoyllysine-residue succinyltransferase] S-succinyldihydrolipoyllysine + Thiamin diphosphate (R03316, EC 1.2.4.2). Catalysed by 2-oxoglutarate dehydrogenase E1 component: B0W47_09955. Alternatively: 2-Oxoglutarate + Enzyme N6-(lipoyl)lysine <=> [Dihydrolipoyllysine-residue succinyltransferase] S-succinyldihydrolipoyllysine + CO2 (R01700, EC 1.2.4.2). Catalysed by 2-oxoglutarate dehydrogenase E1 component: B0W47_09955.
Step 5: [Dihydrolipoyllysine-residue succinyltransferase] S-succinyldihydrolipoyllysine => Succinyl-CoA + Enzyme N6-(dihydrolipoyl)lysine. Succinyl-CoA + Enzyme N6-(dihydrolipoyl)lysine <=> CoA + [Dihydrolipoyllysine-residue succinyltransferase] S-succinyldihydrolipoyllysine (R02570, EC 2.3.1.61). Catalysed by 2-oxoglutarate dehydrogenase E2 component (dihydrolipoamide succinyltransferase): B0W47_09960.
Step 6: Enzyme N6-(dihydrolipoyl)lysine <=> Enzyme N6-(lipoyl)lysine. Enzyme N6-(dihydrolipoyl)lysine + NAD+ <=> Enzyme N6-(lipoyl)lysine + NADH + H+ (R07618, EC 1.8.1.4). Catalysed by dihydrolipoyl dehydrogenase: B0W47_03370, B0W47_09965.
Step 7: Succinyl-CoA <=> Succinate. ATP + Succinate + CoA <=> ADP + Orthophosphate + Succinyl-CoA (R00405, EC 6.2.1.5). Catalysed by succinyl-CoA synthetase alpha subunit: B0W47_14810; succinyl-CoA synthetase beta subunit: B0W47_14815. Alternatively: Succinyl-CoA + Acetate <=> Acetyl-CoA + Succinate (R10343, EC 2.8.3.18). Catalysed by succinyl-CoA:acetate CoA-transferase: B0W47_02970.
Step 8: Succinate <=> Fumarate. Quinone + Succinate <=> Hydroquinone + Fumarate (R02164, EC 1.3.5.1). Catalysed by succinate dehydrogenase flavoprotein subunit: B0W47_09905; succinate dehydrogenase iron-sulfur subunit: B0W47_09900; succinate dehydrogenase cytochrome b subunit: B0W47_09915; succinate dehydrogenase membrane anchor subunit: B0W47_09910.
Step 9: Fumarate <=> (S)-Malate. (S)-Malate <=> Fumarate + H2O (R01082, EC 4.2.1.2). Catalysed by fumarate hydratase, class I: B0W47_08290; fumarate hydratase, class II: B0W47_10425.
Step 10: (S)-Malate <=> Oxaloacetate. (S)-Malate + Quinone <=> Oxaloacetate + Hydroquinone (R00361, EC 1.1.5.4). Catalysed by malate dehydrogenase (quinone): B0W47_12945.

[Reaction sequence 6]
Step 1: 5-Phospho-alpha-D-ribose 1-diphosphate <=> 1-(5-Phospho-D-ribosyl)-ATP. 1-(5-Phospho-D-ribosyl)-ATP + Diphosphate <=> ATP + 5-Phospho-alpha-D-ribose 1-diphosphate (R01071, EC 2.4.2.17). Catalysed by ATP phosphoribosyltransferase: B0W47_06885; ATP phosphoribosyltransferase regulatory subunit: B0W47_12595.
Step 2: 1-(5-Phospho-D-ribosyl)-ATP <=> Phosphoribosyl-AMP. 1-(5-Phospho-D-ribosyl)-ATP + H2O <=> Phosphoribosyl-AMP + Diphosphate (R04035, EC 3.6.1.31). Catalysed by phosphoribosyl-ATP pyrophosphohydrolase: B0W47_06615, B0W47_10210.
Step 3: Phosphoribosyl-AMP <=> 5-(5-Phospho-D-ribosylaminoformimino)-1-(5-phosphoribosyl)-imidazole-4-carboxamide. Phosphoribosyl-AMP + H2O <=> 5-(5-Phospho-D-ribosylaminoformimino)-1-(5-phosphoribosyl)-imidazole-4-carboxamide (R04037, EC 3.5.4.19). Catalysed by phosphoribosyl-AMP cyclohydrolase: B0W47_02785, B0W47_15055.
Step 4: 5-(5-Phospho-D-ribosylaminoformimino)-1-(5-phosphoribosyl)-imidazole-4-carboxamide <=> N-(5'-Phospho-D-1'-ribulosylformimino)-5-amino-1-(5''-phospho-D-ribosyl)-4-imidazolecarboxamide (R04640, EC 5.3.1.16). Catalysed by phosphoribosylformimino-5-aminoimidazole carboxamide ribotide isomerase: B0W47_06605.
Step 5: N-(5'-Phospho-D-1'-ribulosylformimino)-5-amino-1-(5''-phospho-D-ribosyl)-4-imidazolecarboxamide <=> D-erythro-1-(Imidazol-4-yl)glycerol 3-phosphate. N-(5'-Phospho-D-1'-ribulosylformimino)-5-amino-1-(5''-phospho-D-ribosyl)-4-imidazolecarboxamide + L-Glutamine <=> D-erythro-1-(Imidazol-4-yl)glycerol 3-phosphate + 1-(5'-Phosphoribosyl)-5-amino-4-imidazolecarboxamide + L-Glutamate (R04558, EC 4.3.2.10). Catalysed by imidazole glycerol-phosphate synthase subunit HisF: B0W47_06610; imidazole glycerol-phosphate synthase subunit HisH: B0W47_06600.
Step 6: D-erythro-1-(Imidazol-4-yl)glycerol 3-phosphate <=> 3-(Imidazol-4-yl)-2-oxopropyl phosphate. D-erythro-1-(Imidazol-4-yl)glycerol 3-phosphate <=> 3-(Imidazol-4-yl)-2-oxopropyl phosphate + H2O (R03457, EC 4.2.1.19). Catalysed by imidazoleglycerol-phosphate dehydratase: B0W47_06590.
Step 7: 3-(Imidazol-4-yl)-2-oxopropyl phosphate <=> L-Histidinol phosphate. L-Histidinol phosphate + 2-Oxoglutarate <=> 3-(Imidazol-4-yl)-2-oxopropyl phosphate + L-Glutamate (R03243, EC 2.6.1.9). Catalysed by histidinol-phosphate aminotransferase: B0W47_08185, B0W47_16230.
Step 8: L-Histidinol phosphate <=> L-Histidinol. L-Histidinol phosphate + H2O <=> L-Histidinol + Orthophosphate (R03013, EC 3.1.3.15). Catalysed by histidinol-phosphatase: B0W47_02250.
Step 9: L-Histidinol <=> L-Histidinal. L-Histidinol + NAD+ <=> L-Histidinal + NADH + H+ (R03012, EC 1.1.1.23). Catalysed by histidinol dehydrogenase: B0W47_06890.
Step 10: L-Histidinal <=> L-Histidine. L-Histidinal + H2O + NAD+ <=> L-Histidine + NADH + H+ (R01163, EC 1.1.1.23). Catalysed by histidinol dehydrogenase: B0W47_06890.

[Reaction sequence 7]
Step 1: L-Aspartate <=> 4-Phospho-L-aspartate. ATP + L-Aspartate <=> ADP + 4-Phospho-L-aspartate (R00480, EC 2.7.2.4). Catalysed by aspartate kinase: B0W47_02635.
Step 2: 4-Phospho-L-aspartate <=> L-Aspartate 4-semialdehyde. L-Aspartate 4-semialdehyde + Orthophosphate + NADP+ <=> 4-Phospho-L-aspartate + NADPH + H+ (R02291, EC 1.2.1.11). Catalysed by aspartate-semialdehyde dehydrogenase: B0W47_09920.
Step 3: L-Aspartate 4-semialdehyde <=> (2S,4S)-4-Hydroxy-2,3,4,5-tetrahydrodipicolinate. L-Aspartate 4-semialdehyde + Pyruvate <=> (2S,4S)-4-Hydroxy-2,3,4,5-tetrahydrodipicolinate + H2O (R10147, EC 4.3.3.7). Catalysed by 4-hydroxy-tetrahydrodipicolinate synthase: B0W47_02270, B0W47_16100.
Step 4: (2S,4S)-4-Hydroxy-2,3,4,5-tetrahydrodipicolinate <=> 2,3,4,5-Tetrahydrodipicolinate. 2,3,4,5-Tetrahydrodipicolinate + NAD+ + H2O <=> (2S,4S)-4-Hydroxy-2,3,4,5-tetrahydrodipicolinate + NADH + H+ (R04198, EC 1.17.1.8). Catalysed by 4-hydroxy-tetrahydrodipicolinate reductase: B0W47_09310. Alternatively: 2,3,4,5-Tetrahydrodipicolinate + NADP+ + H2O <=> (2S,4S)-4-Hydroxy-2,3,4,5-tetrahydrodipicolinate + NADPH + H+ (R04199, EC 1.17.1.8). Catalysed by 4-hydroxy-tetrahydrodipicolinate reductase: B0W47_09310.
Step 5: 2,3,4,5-Tetrahydrodipicolinate <=> N-Succinyl-2-L-amino-6-oxoheptanedioate. Succinyl-CoA + 2,3,4,5-Tetrahydrodipicolinate + H2O <=> CoA + N-Succinyl-2-L-amino-6-oxoheptanedioate (R04365, EC 2.3.1.117). Catalysed by 2,3,4,5-tetrahydropyridine-2,6-dicarboxylate N-succinyltransferase: B0W47_13090.
Step 6: N-Succinyl-2-L-amino-6-oxoheptanedioate <=> N-Succinyl-LL-2,6-diaminoheptanedioate. N-Succinyl-LL-2,6-diaminoheptanedioate + 2-Oxoglutarate <=> N-Succinyl-2-L-amino-6-oxoheptanedioate + L-Glutamate (R04475, EC 2.6.1.17). Catalysed by acetylornithine/N-succinyldiaminopimelate aminotransferase: B0W47_06780; N-succinyldiaminopimelate aminotransferase: B0W47_07970.
Step 7: N-Succinyl-LL-2,6-diaminoheptanedioate <=> LL-2,6-Diaminoheptanedioate. N-Succinyl-LL-2,6-diaminoheptanedioate + H2O <=> Succinate + LL-2,6-Diaminoheptanedioate (R02734, EC 3.5.1.18). Catalysed by succinyl-diaminopimelate desuccinylase: B0W47_13095.
Step 8: LL-2,6-Diaminoheptanedioate <=> meso-2,6-Diaminoheptanedioate (R02735, EC 5.1.1.7). Catalysed by diaminopimelate epimerase: B0W47_12370.
Step 9: meso-2,6-Diaminoheptanedioate <=> L-Lysine. meso-2,6-Diaminoheptanedioate <=> L-Lysine + CO2 (R00451, EC 4.1.1.20). Catalysed by diaminopimelate decarboxylase: B0W47_14725.

[Reaction sequence 8]
Step 1: Cob(II)yrinate a,c diamide <=> Adenosyl cobyrinate a,c diamide. 2 ATP + 2 Cob(II)yrinate a,c diamide + [Reduced NADPH---hemoprotein reductase] <=> 2 Triphosphate + 2 Adenosyl cobyrinate a,c diamide + [Oxidized NADPH---hemoprotein reductase] (R12184, EC 2.5.1.17). Catalysed by cob(I)alamin adenosyltransferase: B0W47_04435; cob(I)alamin adenosyltransferase: B0W47_06165.
Step 2: Adenosyl cobyrinate a,c diamide <=> Adenosyl cobyrinate hexaamide. Adenosyl cobyrinate a,c diamide + 4 L-Glutamine + 4 ATP + 4 H2O <=> Adenosyl cobyrinate hexaamide + 4 L-Glutamate + 4 Orthophosphate + 4 ADP (R05225, EC 6.3.5.10). Catalysed by adenosylcobyric acid synthase: B0W47_06160.
Step 3: Adenosyl cobyrinate hexaamide <=> Adenosyl cobinamide. ATP + Adenosyl cobyrinate hexaamide + (R)-1-Aminopropan-2-ol <=> ADP + Orthophosphate + Adenosyl cobinamide (R07302, EC 6.3.1.10). Catalysed by adenosylcobinamide-phosphate synthase: B0W47_06155.
Step 4: Adenosyl cobinamide <=> Adenosyl cobinamide phosphate. Adenosyl cobinamide + ATP <=> Adenosyl cobinamide phosphate + ADP (R05221, EC 2.7.1.156). Catalysed by adenosylcobinamide kinase / adenosylcobinamide-phosphate guanylyltransferase: B0W47_06170. Alternatively: Adenosyl cobinamide + GTP <=> Adenosyl cobinamide phosphate + GDP (R06558, EC 2.7.1.156). Catalysed by adenosylcobinamide kinase / adenosylcobinamide-phosphate guanylyltransferase: B0W47_06170.
* Alternative to steps 3-4: Adenosyl cobyrinate hexaamide <=> Adenosyl cobinamide phosphate. Adenosyl cobyrinate hexaamide + D-1-Aminopropan-2-ol O-phosphate + ATP <=> Adenosyl cobinamide phosphate + ADP + Orthophosphate (R06529, EC 6.3.1.10). Catalysed by adenosylcobinamide-phosphate synthase: B0W47_06155.
Step 5: Adenosyl cobinamide phosphate <=> Adenosine-GDP-cobinamide. Adenosyl cobinamide phosphate + GTP <=> Adenosine-GDP-cobinamide + Diphosphate (R05222, EC 2.7.7.62). Catalysed by adenosylcobinamide kinase / adenosylcobinamide-phosphate guanylyltransferase: B0W47_06170.
Step 6: New starting compound: Dimethylbenzimidazole <=> N1-(5-Phospho-alpha-D-ribosyl)-5,6-dimethylbenzimidazole. Nicotinate D-ribonucleotide + Dimethylbenzimidazole <=> Nicotinate + N1-(5-Phospho-alpha-D-ribosyl)-5,6-dimethylbenzimidazole + H+ (R04148, EC 2.4.2.21). Catalysed by nicotinate-nucleotide--dimethylbenzimidazole phosphoribosyltransferase: B0W47_06175.
Step 7: N1-(5-Phospho-alpha-D-ribosyl)-5,6-dimethylbenzimidazole <=> alpha-Ribazole. N1-(5-Phospho-alpha-D-ribosyl)-5,6-dimethylbenzimidazole + H2O <=> alpha-Ribazole + Orthophosphate (R04594, EC 3.1.3.73). Catalysed by alpha-ribazole phosphatase: B0W47_06185, B0W47_09505.
Step 8: Adenosine-GDP-cobinamide + alpha-Ribazole <=> Cobamide coenzyme. Cobamide coenzyme + GMP <=> Adenosine-GDP-cobinamide + alpha-Ribazole (R05223, EC 2.7.8.26). Catalysed by adenosylcobinamide-GDP ribazoletransferase: B0W47_06180.

[Reaction sequence 9 (genes listed for only part of it)]
Step 1: Malonyl-[acyl-carrier protein] <=> Malonyl-[acp] methyl ester. Reaction R09543. No gene is listed for this step.
Step 2: Malonyl-[acp] methyl ester <=> 3-Ketoglutaryl-[acp] methyl ester. Malonyl-[acp] methyl ester + Malonyl-[acyl-carrier protein] <=> 3-Ketoglutaryl-[acp] methyl ester + CO2 + Acyl-carrier protein (R10115, EC 2.3.1.179, 2.3.1.41). Catalysed by 3-oxoacyl-[acyl-carrier-protein] synthase I: B0W47_10645; 3-oxoacyl-[acyl-carrier-protein] synthase II: B0W47_14860.
Step 3: 3-Ketoglutaryl-[acp] methyl ester <=> 3-Hydroxyglutaryl-[acp] methyl ester. 3-Ketoglutaryl-[acp] methyl ester + NADPH + H+ <=> 3-Hydroxyglutaryl-[acp] methyl ester + NADP+ (R10116, EC 1.1.1.100). Catalysed by 3-oxoacyl-[acyl-carrier protein] reductase: B0W47_02825, B0W47_10630, B0W47_14850.
Step 4: 3-Hydroxyglutaryl-[acp] methyl ester <=> Enoylglutaryl-[acp] methyl ester. 3-Hydroxyglutaryl-[acp] methyl ester <=> Enoylglutaryl-[acp] methyl ester + H2O (R10117, EC 4.2.1.59). Catalysed by 3-hydroxyacyl-[acyl-carrier-protein] dehydratase: B0W47_13035.
Step 5: Enoylglutaryl-[acp] methyl ester <=> Glutaryl-[acp] methyl ester. Enoylglutaryl-[acp] methyl ester + NADPH + H+ <=> Glutaryl-[acp] methyl ester + NADP+ (R10118, EC 1.3.1.10). Catalysed by enoyl-[acyl-carrier protein] reductase I: B0W47_02415.
Step 6: Glutaryl-[acp] methyl ester <=> 3-Ketopimeloyl-[acp] methyl ester. Glutaryl-[acp] methyl ester + Malonyl-[acyl-carrier protein] <=> 3-Ketopimeloyl-[acp] methyl ester + CO2 + Acyl-carrier protein (R10119, EC 2.3.1.179, 2.3.1.41). Catalysed by 3-oxoacyl-[acyl-carrier-protein] synthase I: B0W47_10645; 3-oxoacyl-[acyl-carrier-protein] synthase II: B0W47_14860.
Step 7: 3-Ketopimeloyl-[acp] methyl ester <=> 3-Hydroxypimeloyl-[acp] methyl ester. 3-Ketopimeloyl-[acp] methyl ester + NADPH + H+ <=> 3-Hydroxypimeloyl-[acp] methyl ester + NADP+ (R10120, EC 1.1.1.100). Catalysed by 3-oxoacyl-[acyl-carrier protein] reductase: B0W47_02825, B0W47_10630, B0W47_14850.
Step 8: 3-Hydroxypimeloyl-[acp] methyl ester <=> Enoylpimeloyl-[acp] methyl ester. 3-Hydroxypimeloyl-[acp] methyl ester <=> Enoylpimeloyl-[acp] methyl ester + H2O (R10121, EC 4.2.1.59). Catalysed by 3-hydroxyacyl-[acyl-carrier-protein] dehydratase: B0W47_13035.
Step 9: Enoylpimeloyl-[acp] methyl ester <=> Pimeloyl-[acyl-carrier protein] methyl ester. Enoylpimeloyl-[acp] methyl ester + NADPH + H+ <=> Pimeloyl-[acyl-carrier protein] methyl ester + NADP+ (R10122, EC 1.3.1.10). Catalysed by enoyl-[acyl-carrier protein] reductase I: B0W47_02415.

Name of this pathway: Metabolic pathways - Komagataeibacter nataicola
KEGG pathway kna01100
Class: Pathway map
